Vitamin B6 metabolism - Alteromonas stellipolaris LMG 21861
KEGG pathway asq00750
Organism: Alteromonas stellipolaris LMG 21861 (Prokaryotes > Bacteria > other Gammaproteobacteria > Alteromonas)
Genes are placed on KEGG's reference pathway by orthology. The organism may not use every step.
Class: Metabolism > Metabolism of cofactors and vitamins

[Pyridoxal phosphate biosynthesis, erythrose-4P => pyridoxal-P (module M00124, complete in this genome)]
(1) D-Erythrose 4-phosphate <=> 4-Phospho-D-erythronate. D-Erythrose 4-phosphate + NAD+ + H2O <=> 4-Phospho-D-erythronate + NADH + H+ (R01825, EC 1.2.1.72). Catalysed by D-erythrose 4-phosphate dehydrogenase: gapA (AVL57_05260).
(2) 4-Phospho-D-erythronate <=> 2-Oxo-3-hydroxy-4-phosphobutanoate. 4-Phospho-D-erythronate + NAD+ <=> 2-Oxo-3-hydroxy-4-phosphobutanoate + NADH + H+ (R04210, EC 1.1.1.290). Catalysed by erythronate-4-phosphate dehydrogenase: AVL57_13480.
(3) 2-Oxo-3-hydroxy-4-phosphobutanoate <=> O-Phospho-4-hydroxy-L-threonine. O-Phospho-4-hydroxy-L-threonine + 2-Oxoglutarate <=> 2-Oxo-3-hydroxy-4-phosphobutanoate + L-Glutamate (R05085, EC 2.6.1.52). Catalysed by phosphoserine aminotransferase: AVL57_06800.
(4) O-Phospho-4-hydroxy-L-threonine => 2-Amino-3-oxo-4-phosphonooxybutyrate. O-Phospho-4-hydroxy-L-threonine + NAD+ <=> 2-Amino-3-oxo-4-phosphonooxybutyrate + NADH + H+ (R05681, EC 1.1.1.262). Catalysed by 4-hydroxythreonine-4-phosphate dehydrogenase: AVL57_04900.
(5) 2-Amino-3-oxo-4-phosphonooxybutyrate => 3-Amino-2-oxopropyl phosphate. 2-Amino-3-oxo-4-phosphonooxybutyrate <=> 3-Amino-2-oxopropyl phosphate + CO2 (R07406, EC 1.1.1.262). Catalysed by 4-hydroxythreonine-4-phosphate dehydrogenase: AVL57_04900.
(6) 3-Amino-2-oxopropyl phosphate => Pyridoxine phosphate. 3-Amino-2-oxopropyl phosphate + 1-Deoxy-D-xylulose 5-phosphate <=> Pyridoxine phosphate + Orthophosphate + 2 H2O (R05838, EC 2.6.99.2). Catalysed by pyridoxine 5-phosphate synthase: AVL57_04945.
(7) Pyridoxine phosphate => Pyridoxal phosphate. Pyridoxine phosphate + Oxygen <=> Hydrogen peroxide + Pyridoxal phosphate (R00278, EC 1.4.3.5). Catalysed by pyridoxamine 5'-phosphate oxidase: AVL57_07960, AVL57_14285.

[Further reactions]
O-Phospho-4-hydroxy-L-threonine => 4-Hydroxy-L-threonine. O-Phospho-4-hydroxy-L-threonine + H2O <=> 4-Hydroxy-L-threonine + Orthophosphate (R05086, EC 4.2.3.1). Catalysed by threonine synthase: AVL57_16600.
Pyridoxine <=> Pyridoxal. Pyridoxine + Oxygen <=> Pyridoxal + Hydrogen peroxide (R01711, EC 1.4.3.5). Catalysed by pyridoxamine 5'-phosphate oxidase: AVL57_07960, AVL57_14285.
Pyridoxamine phosphate => Pyridoxal phosphate. Pyridoxamine phosphate + H2O + Oxygen <=> Pyridoxal phosphate + Ammonia + Hydrogen peroxide (R00277, EC 1.4.3.5). Catalysed by pyridoxamine 5'-phosphate oxidase: AVL57_07960, AVL57_14285.
Pyridoxamine <=> Pyridoxal. Pyridoxamine + H2O + Oxygen <=> Pyridoxal + Ammonia + Hydrogen peroxide (R01710, EC 1.4.3.5). Catalysed by pyridoxamine 5'-phosphate oxidase: AVL57_07960, AVL57_14285.

[Modules complete in this genome]
Pyridoxal phosphate biosynthesis, erythrose-4P => pyridoxal-P (M00124)
